Tropane, piperidine and pyridine alkaloid biosynthesis in Ferrimonas balearica (strain DSM 9799 / CCM 4581 / PAT)
Subsystem of Path2Models BMID000000140271, a genome-scale metabolic model of Ferrimonas balearica (strain DSM 9799 / CCM 4581 / PAT). It holds 4 reactions and 4 genes.
The model assigns no subsystems; reactions are grouped by the KEGG pathway of their KEGG reaction, so a group may be only a fragment of its pathway. Arrows are two-way because the pipeline did not curate directions.

1. L-Phenylalanine:2-oxoglutarate aminotransferase, EC 2.6.1.1, 2.6.1.24, 2.6.1.42, 2.6.1.5, 2.6.1.57, 2.6.1.58, 2.6.1.60, 2.6.1.7, 2.6.1.9
   2-oxoglutarate + L-phenylalanine <-> keto-phenylpyruvate + L-glutamate  (intracellular)
   Genes: hisC [Fbal_1711] or hisC [Fbal_1941] or FBAL_RS18180 [Fbal_3558] or FBAL_RS09775 [Fbal_1917] or MetaCyc_GHY2_1983_MONOMER
   KEGG R00694

2. L-phenylalanine:pyruvate aminotransferase, EC 2.6.1.58
   pyruvate + L-phenylalanine <-> keto-phenylpyruvate + L-alanine zwitterion  (intracellular)
   Genes: hisC [Fbal_1711] or FBAL_RS09775 [Fbal_1917] or hisC [Fbal_1941] or FBAL_RS18180 [Fbal_3558]
   KEGG R00692

3. L-Lysine:NAD+ 6-oxidoreductase (deaminating), EC 1.4.1.18
   H2O + L-lysinium(1+) + NAD(+) <-> H(+) + NADH(2-) + NH4(+) + allysine zwitterion  (intracellular)
   KEGG R00446

4. (S)-2-Amino-6-oxohexanoate hydro-lyase (spontaneous), EC 1.4.1.18
   H(+) + H2O + L-1-piperideine-6-carboxylate <-> allysine zwitterion  (intracellular)
   KEGG R02317

Genes: hisC, FBAL_RS18180, FBAL_RS09775, MetaCyc_GHY2_1983_MONOMER